Pyruvate metabolism - Novosphingobium sp. THN1
KEGG pathway not00620
Organism: Novosphingobium sp. THN1 (Prokaryotes > Bacteria > Alphaproteobacteria > Novosphingobium)
Projected from a reference pathway through KEGG orthologs, so not all of it need apply to this organism.
Class: Metabolism > Carbohydrate metabolism

Pyruvate oxidation, pyruvate => acetyl-CoA (module M00307, complete in this genome):
(1) Pyruvate + Thiamin diphosphate => 2-(alpha-Hydroxyethyl)thiamine diphosphate. Pyruvate + Thiamin diphosphate <=> 2-(alpha-Hydroxyethyl)thiamine diphosphate + CO2 (R00014, EC 1.2.4.1). Catalysed by pyruvate dehydrogenase E1 component subunit alpha: pdhA (C7W88_12425); pyruvate dehydrogenase E1 component subunit beta: C7W88_12430.
(2) 2-(alpha-Hydroxyethyl)thiamine diphosphate + Enzyme N6-(lipoyl)lysine <=> [Dihydrolipoyllysine-residue acetyltransferase] S-acetyldihydrolipoyllysine + Thiamin diphosphate (R03270, EC 1.2.4.1). Catalysed by pyruvate dehydrogenase E1 component subunit alpha: pdhA; pyruvate dehydrogenase E1 component subunit beta: C7W88_12430.
(3) [Dihydrolipoyllysine-residue acetyltransferase] S-acetyldihydrolipoyllysine <=> Acetyl-CoA + Enzyme N6-(dihydrolipoyl)lysine. Acetyl-CoA + Enzyme N6-(dihydrolipoyl)lysine <=> CoA + [Dihydrolipoyllysine-residue acetyltransferase] S-acetyldihydrolipoyllysine (R02569, EC 2.3.1.12). Catalysed by pyruvate dehydrogenase E2 component (dihydrolipoyllysine-residue acetyltransferase): C7W88_19315, C7W88_13275.
- Alternative to steps 1-3: Pyruvate => Acetyl-CoA. Pyruvate + CoA + NAD+ <=> Acetyl-CoA + CO2 + NADH + H+ (R00209, EC 1.2.1.104). Catalysed by pyruvate dehydrogenase E1 component subunit alpha: pdhA; pyruvate dehydrogenase E1 component subunit beta: C7W88_12430; dihydrolipoyl dehydrogenase: lpdA (C7W88_10055), lpdA (C7W88_13285); pyruvate dehydrogenase E2 component (dihydrolipoyllysine-residue acetyltransferase): C7W88_19315, C7W88_13275. Alternatively: 2 Reduced ferredoxin + Acetyl-CoA + CO2 + 2 H+ <=> 2 Oxidized ferredoxin + Pyruvate + CoA (R01196, EC 1.2.7.11). Catalysed by 2-oxoglutarate/2-oxoacid ferredoxin oxidoreductase subunit beta: C7W88_11605.
(4) Enzyme N6-(dihydrolipoyl)lysine <=> Enzyme N6-(lipoyl)lysine. Enzyme N6-(dihydrolipoyl)lysine + NAD+ <=> Enzyme N6-(lipoyl)lysine + NADH + H+ (R07618, EC 1.8.1.4). Catalysed by dihydrolipoyl dehydrogenase: lpdA.

CAM (Crassulacean acid metabolism), dark (module M00168, complete in this genome):
(1) Phosphoenolpyruvate + CO2 => Oxaloacetate. Orthophosphate + Oxaloacetate <=> H2O + Phosphoenolpyruvate + CO2 (R00345, EC 4.1.1.31). Catalysed by phosphoenolpyruvate carboxylase: C7W88_15215.
(2) Oxaloacetate <=> (S)-Malate. (S)-Malate + NAD+ <=> Oxaloacetate + NADH + H+ (R00342, EC 1.1.1.37). Catalysed by malate dehydrogenase: mdh (C7W88_10075).

CAM (Crassulacean acid metabolism), light (module M00169, complete in this genome):
(1) (S)-Malate <=> Pyruvate + CO2. (S)-Malate + NADP+ <=> Pyruvate + CO2 + NADPH + H+ (R00216, EC 1.1.1.40). Catalysed by malate dehydrogenase (oxaloacetate-decarboxylating)(NADP+): C7W88_04255.
(2) Pyruvate <=> Phosphoenolpyruvate. ATP + Pyruvate + Orthophosphate <=> AMP + Phosphoenolpyruvate + Diphosphate (R00206, EC 2.7.9.1). Catalysed by pyruvate, orthophosphate dikinase: C7W88_13905.

Further reactions:
- Phosphoenolpyruvate => Pyruvate. ATP + Pyruvate <=> ADP + Phosphoenolpyruvate (R00200, EC 2.7.1.40). Catalysed by pyruvate kinase: pyk (C7W88_06885).
- Acetate <=> Acetyl-CoA. ATP + Acetate + CoA <=> ADP + Acetyl-CoA + Orthophosphate (R00229, EC 6.2.1.13). Catalysed by acetate---CoA ligase (ADP-forming): C7W88_03185.
- Acetate <=> Acetyl adenylate. ATP + Acetate <=> Diphosphate + Acetyl adenylate (R00316, EC 6.2.1.1). Catalysed by acetyl-CoA synthetase: acs (C7W88_08115).
- Acetyl adenylate <=> Acetyl-CoA. Acetyl adenylate + CoA <=> AMP + Acetyl-CoA (R00236, EC 6.2.1.1). Catalysed by acetyl-CoA synthetase: acs.
- Acetyl-CoA => Acetoacetyl-CoA. 2 Acetyl-CoA <=> CoA + Acetoacetyl-CoA (R00238, EC 2.3.1.9). Catalysed by acetyl-CoA C-acetyltransferase: C7W88_14510, C7W88_00765, C7W88_14725, C7W88_15375, C7W88_16035, C7W88_20790, C7W88_20830, C7W88_08270, C7W88_08565, C7W88_08760.
- Acetyl-CoA => (S)-Malate. (S)-Malate + CoA <=> Acetyl-CoA + H2O + Glyoxylate (R00472, EC 2.3.3.9). Catalysed by malate synthase: C7W88_02145.
- Acetyl-CoA => Malonyl-CoA. ATP + Acetyl-CoA + HCO3- <=> ADP + Orthophosphate + Malonyl-CoA (R00742, EC 6.4.1.2). Catalysed by acetyl-CoA carboxylase, biotin carboxylase subunit: accC (C7W88_13730); acetyl-CoA carboxylase carboxyl transferase subunit alpha: C7W88_12390; acetyl-CoA carboxylase carboxyl transferase subunit beta: C7W88_09090; acetyl-CoA carboxylase biotin carboxyl carrier protein: C7W88_12180, C7W88_13725.
- Acetyl-CoA => alpha-Isopropylmalate. alpha-Isopropylmalate + CoA <=> Acetyl-CoA + 3-Methyl-2-oxobutanoic acid + H2O (R01213, EC 2.3.3.13). Catalysed by 2-isopropylmalate synthase: leuA (C7W88_14305).
- (R)-Lactate => Pyruvate. (R)-Lactate + 2 Ferricytochrome c <=> Pyruvate + 2 Ferrocytochrome c + 2 H+ (R00197, EC 1.1.2.4). Catalysed by D-lactate dehydrogenase (cytochrome): C7W88_08295.
- Oxaloacetate <=> Phosphoenolpyruvate. ATP + Oxaloacetate <=> ADP + Phosphoenolpyruvate + CO2 (R00341, EC 4.1.1.49). Catalysed by phosphoenolpyruvate carboxykinase (ATP): C7W88_07450.
- Phosphoenolpyruvate => Pyruvate. Nucleoside triphosphate + Pyruvate <=> NDP + Phosphoenolpyruvate (R02320, EC 2.7.1.40). Catalysed by pyruvate kinase: pyk.
- Oxaloacetate => Pyruvate. Oxaloacetate + 2 Sodium cation <=> Pyruvate + CO2 + 2 Sodium cation (R12212, EC 7.2.4.2). Catalysed by oxaloacetate decarboxylase (Na+ extruding) subunit alpha: C7W88_12170.
- (S)-Malate <=> Fumarate. (S)-Malate <=> Fumarate + H2O (R01082, EC 4.2.1.2). Catalysed by fumarate hydratase, class I: C7W88_05160; fumarate hydratase, class II: fumC (C7W88_11245).
- (S)-Lactate => Pyruvate. (S)-Lactate + 2 Ferricytochrome c <=> Pyruvate + 2 Ferrocytochrome c + 2 H+ (R00196, EC 1.1.2.3). Catalysed by L-lactate dehydrogenase (cytochrome): C7W88_00860.
- Acetaldehyde <=> Acetyl-CoA. Acetaldehyde + CoA + NAD+ <=> Acetyl-CoA + NADH + H+ (R00228, EC 1.2.1.10). Catalysed by acetaldehyde dehydrogenase: C7W88_20920.
- Acetaldehyde <=> Acetate. Acetaldehyde + NAD+ + H2O <=> Acetate + NADH + H+ (R00710, EC 1.2.1.3). Catalysed by aldehyde dehydrogenase (NAD+): C7W88_09635, C7W88_20095, C7W88_15340, C7W88_02945.
- Acetaldehyde <=> Acetate. Acetaldehyde + NADP+ + H2O <=> Acetate + NADPH + H+ (R00711, EC 1.2.1.-). Catalysed by aldehyde dehydrogenase: C7W88_19400.
- Ethanol <=> Acetaldehyde. Ethanol + NAD+ <=> Acetaldehyde + NADH + H+ (R00754, EC 1.1.1.1). Catalysed by S-(hydroxymethyl)glutathione dehydrogenase / alcohol dehydrogenase: C7W88_01120, C7W88_20705, C7W88_08600.
- (R)-S-Lactoylglutathione => (R)-Lactate. (R)-S-Lactoylglutathione + H2O <=> Glutathione + (R)-Lactate (R01736, EC 3.1.2.6). Catalysed by hydroxyacylglutathione hydrolase: C7W88_14835, gloB (C7W88_09220).
- (R)-Lactaldehyde <=> Methylglyoxal. (R)-Lactaldehyde + NAD+ <=> Methylglyoxal + NADH + H+ (R02527, EC 1.1.1.79). Catalysed by glyoxylate/hydroxypyruvate reductase: C7W88_20040.
- Ethanol <=> Acetaldehyde. Ethanol + 2 Ferricytochrome c <=> 2 Ferrocytochrome c + Acetaldehyde + 2 H+ (R05198, EC 1.1.2.8). Catalysed by alcohol dehydrogenase (cytochrome c): C7W88_19435.

Compounds on the reference map, across all species:
Pyruvate; Acetyl-CoA; Acetate; Oxaloacetate; Succinate; Formate; Thiamin diphosphate; Phosphoenolpyruvate; Malonyl-CoA; Acetaldehyde; Fumarate; (S)-Malate; (S)-Lactate; Acetyl phosphate; (R)-Lactate; Acetoacetyl-CoA; (S)-Lactaldehyde; Ethanol; Methylglyoxal; (R)-Lactaldehyde; (R)-2-Hydroxybutane-1,2,4-tricarboxylate; (R)-2-Ethylmalate; alpha-Isopropylmalate; Acetylenedicarboxylate; (R)-S-Lactoylglutathione; 2-Hydroxyethylenedicarboxylate; 2-(alpha-Hydroxyethyl)thiamine diphosphate; Acetyl adenylate; 2-Propylmalate; Enzyme N6-(lipoyl)lysine; Enzyme N6-(dihydrolipoyl)lysine; [Dihydrolipoyllysine-residue acetyltransferase] S-acetyldihydrolipoyllysine

Modules complete in this genome:
- CAM (Crassulacean acid metabolism), dark (M00168)
- Pyruvate oxidation, pyruvate => acetyl-CoA (M00307)
- CAM (Crassulacean acid metabolism), light (M00169)

Related pathways:
- Glycolysis / Gluconeogenesis; Citrate cycle (TCA cycle); Fatty acid biosynthesis; Alanine, aspartate and glutamate metabolism; Glycine, serine and threonine metabolism; Valine, leucine and isoleucine biosynthesis; Lysine biosynthesis; Glyoxylate and dicarboxylate metabolism; Propanoate metabolism; Butanoate metabolism; Nicotinate and nicotinamide metabolism
